Lysine degradation - Cellulophaga baltica 18
KEGG pathway cbat00310
Organism: Cellulophaga baltica 18 (Prokaryotes > Bacteria > Bacteroidota > Cellulophaga)
The steps and any description are KEGG's general ones. This genome's genes are matched to them by orthology.
Class: Metabolism > Amino acid metabolism

Reactions
- 5-Oxopentanoate <=> Glutarate. 5-Oxopentanoate + NAD+ + H2O <=> Glutarate + NADH + H+ (R02401, EC 1.2.1.20). Catalysed by succinate-semialdehyde dehydrogenase / glutarate-semialdehyde dehydrogenase: M666_19480, M666_16360, M666_16375.
- Glutaryl-CoA => Crotonoyl-CoA. Glutaryl-CoA + Electron-transferring flavoprotein <=> Crotonoyl-CoA + Reduced electron-transferring flavoprotein + CO2 (R02488, EC 1.3.8.6). Catalysed by glutaryl-CoA dehydrogenase: M666_06960.
- Acetoacetyl-CoA => Acetyl-CoA. 2 Acetyl-CoA <=> CoA + Acetoacetyl-CoA (R00238, EC 2.3.1.9). Catalysed by acetyl-CoA C-acetyltransferase: M666_11665.
- L-2-Aminoadipate 6-semialdehyde <=> L-2-Aminoadipate (R13037). Catalysed by L-aminoadipate-semialdehyde dehydrogenase: M666_03895.
- [Dihydrolipoyllysine-residue succinyltransferase] S-glutaryldihydrolipoyllysine => Glutaryl-CoA. Glutaryl-CoA + Enzyme N6-(dihydrolipoyl)lysine <=> CoA + [Dihydrolipoyllysine-residue succinyltransferase] S-glutaryldihydrolipoyllysine (R02571, EC 2.3.1.61). Catalysed by 2-oxoglutarate dehydrogenase E2 component (dihydrolipoamide succinyltransferase): M666_07445, M666_09390.
- Enzyme N6-(dihydrolipoyl)lysine => Enzyme N6-(lipoyl)lysine. Enzyme N6-(dihydrolipoyl)lysine + NAD+ <=> Enzyme N6-(lipoyl)lysine + NADH + H+ (R07618, EC 1.8.1.4). Catalysed by dihydrolipoyl dehydrogenase: M666_14790, M666_11345.
- 4-Trimethylammoniobutanal => 4-Trimethylammoniobutanoate. 4-Trimethylammoniobutanal + NAD+ + H2O <=> 4-Trimethylammoniobutanoate + NADH + H+ (R03283, EC 1.2.1.3). Catalysed by aldehyde dehydrogenase (NAD+): M666_14905.
